Transport in Oscillibacter sp. KLE 1728
Subsystem of . (ModelSEED/MicrobiomeNotebooks), a genome-scale metabolic model of Oscillibacter sp. KLE 1728. It holds 108 reactions and 137 genes.
The model file names no subsystems; reactions are grouped by the subsystem or pathway that their identifiers have in BiGG, VMH, KEGG or MetaCyc, so a group may be only a fragment of its pathway.

reaction | equation | compartment | EC | gene rule | PMID
rxn05561_c0: Transport of dicarboxylates, extracellular | H+ [extracellular] + Fumarate [extracellular] <-> H+ [cytosol] + Fumarate [cytosol] | several | 2.A.56.-.- | NMLDCG_02955 or NMLDCG_04940 or NMLDCG_14200 or NMLDCG_17235 | -
rxn05654_c0: Transport of succinate, extracellular | Succinate [extracellular] + H+ [extracellular] <-> Succinate [cytosol] + H+ [cytosol] | several | 2.A.56.-.- | NMLDCG_02955 or NMLDCG_04940 or NMLDCG_14200 or NMLDCG_17235 | -
rxn05614_c0: L-methionine R-oxide transport via ABC system | H2O [cytosol] + ATP [cytosol] + L-methionine R-oxide [extracellular] -> ADP [cytosol] + Phosphate [cytosol] + H+ [cytosol] + L-methionine R-oxide [cytosol] | several | - | NMLDCG_00165 and NMLDCG_00170 | -
rxn10344_c0: Lead (Pb+2) ABC transporter | H2O [cytosol] + ATP [cytosol] + Pb [cytosol] -> ADP [cytosol] + Phosphate [cytosol] + H+ [cytosol] + Pb [extracellular] | several | - | NMLDCG_01310 or NMLDCG_02410 or NMLDCG_05055 or NMLDCG_05435 or NMLDCG_10120 or NMLDCG_15135 or NMLDCG_15140 | -
rxn05542_c0: oligopeptide-transporting ATPase | H2O [cytosol] + ATP [cytosol] + L-alanylglycine [extracellular] -> ADP [cytosol] + Phosphate [cytosol] + H+ [cytosol] + L-alanylglycine [cytosol] | several | 3.6.3.23, 3.A.1.5.- | (NMLDCG_10485 or NMLDCG_11435 or NMLDCG_15085) and NMLDCG_08185 and NMLDCG_15095 | -
rxn05545_c0: Dipeptide transport via ABC system (ala-thr) | H2O [cytosol] + ATP [cytosol] + ala-L-Thr-L [extracellular] -> ADP [cytosol] + Phosphate [cytosol] + H+ [cytosol] + ala-L-Thr-L [cytosol] | several | 3.A.1.5.- | (NMLDCG_10485 or NMLDCG_11435 or NMLDCG_15085) and NMLDCG_08185 and NMLDCG_15095 | -
rxn05541_c0: Dipeptide transport via ABC system (ala-glu) | H2O [cytosol] + ATP [cytosol] + ala-L-glu-L [extracellular] -> ADP [cytosol] + Phosphate [cytosol] + H+ [cytosol] + ala-L-glu-L [cytosol] | several | 3.A.1.5.- | (NMLDCG_10485 or NMLDCG_11435 or NMLDCG_15085) and NMLDCG_08185 and NMLDCG_15095 | -
rxn05516_c0: Cadmium-translocating P-type ATPase | H2O [cytosol] + ATP [cytosol] + Cd2+ [cytosol] -> ADP [cytosol] + Phosphate [cytosol] + H+ [cytosol] + Cd2+ [extracellular] | several | 3.6.3.3, 3.6.3.46, 3.A.3.-.- | NMLDCG_01310 or NMLDCG_02410 or NMLDCG_05055 or NMLDCG_05435 or NMLDCG_10120 or NMLDCG_15135 or NMLDCG_15140 | -
rxn05298_c0: Na+/glutamate symport | L-Glutamate [extracellular] + Na+ [extracellular] <-> L-Glutamate [cytosol] + Na+ [cytosol] | several | - | NMLDCG_00885 or NMLDCG_14355 or NMLDCG_03015 | -
rxn05297_c0: GLUt2 | L-Glutamate [extracellular] + H+ [extracellular] <-> L-Glutamate [cytosol] + H+ [cytosol] | several | - | NMLDCG_00885 or NMLDCG_03015 or NMLDCG_14355 or NMLDCG_03015 | -
rxn05161_c0: nonpolar-amino-acid-transporting ATPase | H2O [cytosol] + ATP [cytosol] + L-Leucine [extracellular] -> ADP [cytosol] + Phosphate [cytosol] + H+ [cytosol] + L-Leucine [cytosol] | several | 3.6.3.22 | (NMLDCG_08300 or NMLDCG_09680 or NMLDCG_13925) and (NMLDCG_08305 or NMLDCG_09685 or NMLDCG_13920) and (NMLDCG_09670 or NMLDCG_13935) and (NMLDCG_09665 or NMLDCG_13940) and (NMLDCG_08295 or NMLDCG_09675 or NMLDCG_13930) | -
rxn05526_c0: chromate transport out via proton antiport | H+ [extracellular] + chromate [cytosol] <-> H+ [cytosol] + chromate [extracellular] | several | 2.A.51.-.- | NMLDCG_00300 or NMLDCG_13445 or NMLDCG_13450 | -
rxn05539_c0: oligopeptide-transporting ATPase | H2O [cytosol] + ATP [cytosol] + Cys-Gly [extracellular] -> ADP [cytosol] + Phosphate [cytosol] + H+ [cytosol] + Cys-Gly [cytosol] | several | 3.6.3.23, 3.A.1.5.- | NMLDCG_08185 and NMLDCG_15095 and (NMLDCG_05355 or NMLDCG_13325 or NMLDCG_15090) and (NMLDCG_00565 or NMLDCG_05350 or NMLDCG_13320) and (NMLDCG_05360 or NMLDCG_13330) and (NMLDCG_10485 or NMLDCG_11435 or NMLDCG_15085) | -
rxn12405_c0: transport of (r)-3-hydroxybutanoate [extraorganism-cytosol](passive) | (R)-3-Hydroxybutanoate [extracellular] <-> (R)-3-Hydroxybutanoate [cytosol] | several | - | NMLDCG_04130 or NMLDCG_17205 | -
rxn05466_c0: Ammonia transport via diffusion | NH3 [extracellular] <-> NH3 [cytosol] | several | - | NMLDCG_03685 | -
rxn05174_c0: nickel transport via ABC system | H2O [cytosol] + ATP [cytosol] + Ni2+ [extracellular] -> ADP [cytosol] + Phosphate [cytosol] + H+ [cytosol] + Ni2+ [cytosol] | several | 3.6.3.24, 7.2.2.i | NMLDCG_14980 and NMLDCG_05365 and NMLDCG_14990 and NMLDCG_14985 and NMLDCG_14975 and NMLDCG_14970 | -
rxn05595_c0: potassium irreversible transport via proton symporter | H+ [extracellular] + K+ [extracellular] <-> H+ [cytosol] + K+ [cytosol] | several | 2.A.37.-.- | NMLDCG_02855 or NMLDCG_02860 | -
rxn05535_c0: oligopeptide-transporting ATPase | H2O [cytosol] + ATP [cytosol] + Gly-Met [extracellular] -> ADP [cytosol] + Phosphate [cytosol] + H+ [cytosol] + Gly-Met [cytosol] | several | 3.6.3.23, 3.A.1.5.- | (NMLDCG_10485 or NMLDCG_11435 or NMLDCG_15085) and NMLDCG_08185 and NMLDCG_15095 | -
rxn05145_c0: phosphate-transporting ATPase | H2O [cytosol] + ATP [cytosol] + Phosphate [extracellular] -> ADP [cytosol] + 2 Phosphate [cytosol] + H+ [cytosol] | several | 3.6.3.27, 3.A.1.7.-, 7.3.2.1 | (NMLDCG_03205 and NMLDCG_03195 and NMLDCG_03210 and NMLDCG_03200) or NMLDCG_02810 or NMLDCG_04975 or NMLDCG_05040 or NMLDCG_05045 or NMLDCG_08390 or NMLDCG_15365 or NMLDCG_17065 | -
rxn05219_c0: nonpolar-amino-acid-transporting ATPase | H2O [cytosol] + ATP [cytosol] + L-Methionine [extracellular] -> ADP [cytosol] + Phosphate [cytosol] + L-Methionine [cytosol] + H+ [cytosol] | several | 3.6.3.22 | NMLDCG_00160 and NMLDCG_00165 and NMLDCG_00170 | -
rxn05211_c0: Transport of citrate, extracellular | H+ [extracellular] + Citrate [extracellular] <-> H+ [cytosol] + Citrate [cytosol] | several | 2.A.1.6.- | NMLDCG_11590 | -
rxn05150_c0: zinc transport via ABC system | H2O [cytosol] + ATP [cytosol] + Zn2+ [extracellular] -> ADP [cytosol] + Phosphate [cytosol] + Zn2+ [cytosol] + H+ [cytosol] | several | 3.A.1.15.-, 7.2.2.s | NMLDCG_07455 and NMLDCG_00225 and NMLDCG_07450 | -
rxn43657_c0: Zn2+:proton symport | Zn2+ [extracellular] + H+ [extracellular] <-> Zn2+ [cytosol] + H+ [cytosol] | several | - | (NMLDCG_02575 or NMLDCG_06770 or NMLDCG_13420) and NMLDCG_02575 and (NMLDCG_06770 or NMLDCG_13420) | -
rxn05533_c0: oligopeptide-transporting ATPase | H2O [cytosol] + ATP [cytosol] + ala-L-asp-L [extracellular] -> ADP [cytosol] + Phosphate [cytosol] + H+ [cytosol] + ala-L-asp-L [cytosol] | several | 3.6.3.23, 3.A.1.5.- | (NMLDCG_10485 or NMLDCG_11435 or NMLDCG_15085) and NMLDCG_08185 and NMLDCG_15095 | -
rxn05681_c0: 2-dehydro-3-deoxy-D-gluconate transport via proton symport, reversible | H+ [extracellular] + 2-keto-3-deoxygluconate [extracellular] <-> H+ [cytosol] + 2-keto-3-deoxygluconate [cytosol] | several | - | NMLDCG_01475 or NMLDCG_02825 | -
rxn12850_c0: Gly-Phe ABC transporters | H2O [cytosol] + ATP [cytosol] + Gly-Phe [extracellular] -> ADP [cytosol] + Phosphate [cytosol] + H+ [cytosol] + Gly-Phe [cytosol] | several | 3.A.1.5.- | (NMLDCG_10485 or NMLDCG_11435 or NMLDCG_15085) and NMLDCG_08185 and NMLDCG_15095 | -
rxn05175_c0: spermidine transport via ABC system | H2O [cytosol] + ATP [cytosol] + Spermidine [extracellular] -> ADP [cytosol] + Phosphate [cytosol] + H+ [cytosol] + Spermidine [cytosol] | several | 3.6.3.31 | NMLDCG_15350 and NMLDCG_15360 and NMLDCG_03315 and (NMLDCG_08435 or NMLDCG_15365) and NMLDCG_15355 | -
rxn05183_c0: D-methionine transport via ABC system | H2O [cytosol] + ATP [cytosol] + D-Methionine [extracellular] -> ADP [cytosol] + Phosphate [cytosol] + H+ [cytosol] + D-Methionine [cytosol] | several | 7.4.2.j | NMLDCG_00165 and NMLDCG_00170 | -
rxn05217_c0: Aspartate-H+ symport | L-Aspartate [extracellular] + H+ [extracellular] <-> L-Aspartate [cytosol] + H+ [cytosol] | several | - | NMLDCG_00885 or NMLDCG_03015 or NMLDCG_14355 or NMLDCG_03015 | -
rxn05496_c0: L-alanine transport in via proton symport | L-Alanine [extracellular] + H+ [extracellular] <-> L-Alanine [cytosol] + H+ [cytosol] | several | - | NMLDCG_10420 or NMLDCG_17755 | -
rxn05215_c0: Alanine-Sodium symporter | L-Alanine [extracellular] + Na+ [extracellular] <-> L-Alanine [cytosol] + Na+ [cytosol] | several | - | NMLDCG_10420 or NMLDCG_17755 | -
rxn12848_c0: Gly-Cys ABC transporters | H2O [cytosol] + ATP [cytosol] + Gly-Cys [extracellular] -> ADP [cytosol] + Phosphate [cytosol] + H+ [cytosol] + Gly-Cys [cytosol] | several | 3.A.1.5.- | NMLDCG_08185 and NMLDCG_15095 and (NMLDCG_13335 or NMLDCG_15100) and (NMLDCG_10485 or NMLDCG_11435 or NMLDCG_15085) and (NMLDCG_05370 or NMLDCG_13340 or NMLDCG_15105) | -
rxn05163_c0: putrescine transport via ABC system | H2O [cytosol] + ATP [cytosol] + Putrescine [extracellular] -> ADP [cytosol] + Phosphate [cytosol] + H+ [cytosol] + Putrescine [cytosol] | several | 3.6.3.31 | NMLDCG_15350 and NMLDCG_15360 and NMLDCG_03315 and (NMLDCG_08435 or NMLDCG_15365) and NMLDCG_15355 | -
rxn05202_c0: Xanthine ion-coupled transport | H+ [extracellular] + XAN [extracellular] <-> H+ [cytosol] + XAN [cytosol] | several | 2.A.40.-.- | NMLDCG_05680 | -
rxn10122_c0: NADH dehydrogenase (ubiquinone-8 & 3.5 protons) | NADH [cytosol] + 4.5 H+ [cytosol] + Ubiquinone-8 [cytosol] -> NAD [cytosol] + 3.5 H+ [extracellular] + Ubiquinol-8 [cytosol] | several | 1.6.5.3 | NMLDCG_02585 | -
rxn05547_c0: oligopeptide-transporting ATPase | H2O [cytosol] + ATP [cytosol] + Gly-Gln [extracellular] -> ADP [cytosol] + Phosphate [cytosol] + H+ [cytosol] + Gly-Gln [cytosol] | several | 3.6.3.23, 3.A.1.5.- | (NMLDCG_10485 or NMLDCG_11435 or NMLDCG_15085) and NMLDCG_08185 and NMLDCG_15095 | -
rxn05682_c0: allantoin transport in via proton symport | H+ [extracellular] + Allantoin [extracellular] <-> H+ [cytosol] + Allantoin [cytosol] | several | - | NMLDCG_04290 | -
rxn05645_c0: riboflavin transport in via proton symport | H+ [extracellular] + Riboflavin [extracellular] <-> H+ [cytosol] + Riboflavin [cytosol] | several | - | NMLDCG_15500 | -
rxn05173_c0: L-arabinose transport via ABC system | H2O [cytosol] + ATP [cytosol] + L-Arabinose [extracellular] -> ADP [cytosol] + Phosphate [cytosol] + H+ [cytosol] + L-Arabinose [cytosol] | several | - | NMLDCG_09100 | -
rxn05608_c0: ATP phosphohydrolase (disaccharide-importing) | H2O [cytosol] + ATP [cytosol] + Amylotriose [extracellular] -> ADP [cytosol] + Phosphate [cytosol] + H+ [cytosol] + Amylotriose [cytosol] | several | 3.6.3.18 | NMLDCG_05585 and NMLDCG_05580 | -
rxn05494_c0: D-alanine transport via proton symport | H+ [extracellular] + D-Alanine [extracellular] <-> H+ [cytosol] + D-Alanine [cytosol] | several | 2.A.3.1.- | NMLDCG_10420 or NMLDCG_17755 | -
rxn05527_c0: cytosine transport in via proton symport | H+ [extracellular] + Cytosine [extracellular] <-> H+ [cytosol] + Cytosine [cytosol] | several | - | NMLDCG_04290 or NMLDCG_04290 | -
rxn09657_c0: Thiamine transporter | H+ [extracellular] + Thiamin [extracellular] <-> H+ [cytosol] + Thiamin [cytosol] | several | - | NMLDCG_04290 | -
rxn05549_c0: monosaccharide-transporting ATPase | H2O [cytosol] + ATP [cytosol] + Thyminose [extracellular] -> ADP [cytosol] + Phosphate [cytosol] + H+ [cytosol] + Thyminose [cytosol] | several | 3.6.3.17 | NMLDCG_08890 or NMLDCG_09095 or NMLDCG_09155 | -
rxn05170_c0: Maltose-ABC transport | H2O [cytosol] + ATP [cytosol] + Maltose [extracellular] -> ADP [cytosol] + Phosphate [cytosol] + H+ [cytosol] + Maltose [cytosol] | several | 3.6.3.18, 3.6.3.19, 3.A.1.1.- | NMLDCG_05585 and NMLDCG_05580 | -
rxn05181_c0: Glycine betaine transport via ABC system | H2O [cytosol] + ATP [cytosol] + BET [extracellular] -> ADP [cytosol] + Phosphate [cytosol] + H+ [cytosol] + BET [cytosol] | several | 3.A.1.12.- | NMLDCG_00780 or NMLDCG_00785 | -
rxn12851_c0: Gly-Try ABC transporters | H2O [cytosol] + ATP [cytosol] + Gly-Tyr [extracellular] -> ADP [cytosol] + Phosphate [cytosol] + H+ [cytosol] + Gly-Tyr [cytosol] | several | 3.A.1.5.- | (NMLDCG_10485 or NMLDCG_11435 or NMLDCG_15085) and NMLDCG_08185 and NMLDCG_15095 | -
rxn05209_c0: Proton sodium antiport | H+ [cytosol] + Na+ [extracellular] <-> H+ [extracellular] + Na+ [cytosol] | several | - | NMLDCG_08660 or NMLDCG_17375 or NMLDCG_13595 | -
rxn05165_c0: nonpolar-amino-acid-transporting ATPase | H2O [cytosol] + ATP [cytosol] + L-Proline [extracellular] -> ADP [cytosol] + Phosphate [cytosol] + H+ [cytosol] + L-Proline [cytosol] | several | 3.6.3.22 | NMLDCG_00780 or NMLDCG_00785 | -
rxn05613_c0: L-methionine S-oxide transport via ABC system | H2O [cytosol] + ATP [cytosol] + L-Methionine S-oxide [extracellular] -> ADP [cytosol] + Phosphate [cytosol] + H+ [cytosol] + L-Methionine S-oxide [cytosol] | several | - | NMLDCG_00165 and NMLDCG_00170 | -
rxn05544_c0: oligopeptide-transporting ATPase | H2O [cytosol] + ATP [cytosol] + Ala-Leu [extracellular] -> ADP [cytosol] + Phosphate [cytosol] + H+ [cytosol] + Ala-Leu [cytosol] | several | 3.6.3.23, 3.A.1.5.- | (NMLDCG_10485 or NMLDCG_11435 or NMLDCG_15085) and NMLDCG_08185 and NMLDCG_15095 | -
rxn05551_c0: ethanolamine transport in/out via proton symport | H+ [extracellular] + Aminoethanol [extracellular] <-> H+ [cytosol] + Aminoethanol [cytosol] | several | 2.A.3.5.- | NMLDCG_00645 or NMLDCG_16905 | -
rxn05537_c0: oligopeptide-transporting ATPase | H2O [cytosol] + ATP [cytosol] + gly-asp-L [extracellular] -> ADP [cytosol] + Phosphate [cytosol] + H+ [cytosol] + gly-asp-L [cytosol] | several | 3.6.3.23 | (NMLDCG_10485 or NMLDCG_11435 or NMLDCG_15085) and NMLDCG_08185 and NMLDCG_15095 | -
rxn05313_c0: phosphate transport in/out via three Na+ symporter | Phosphate [extracellular] + 3 Na+ [extracellular] -> Phosphate [cytosol] + 3 Na+ [cytosol] | several | 2.A.58.-.- | NMLDCG_05710 | -
rxn05538_c0: Dipeptide transport via ABC system (gly-pro-L) | H2O [cytosol] + ATP [cytosol] + gly-pro-L [extracellular] -> ADP [cytosol] + Phosphate [cytosol] + H+ [cytosol] + gly-pro-L [cytosol] | several | 3.A.1.5.- | (NMLDCG_10485 or NMLDCG_11435 or NMLDCG_15085) and NMLDCG_08185 and NMLDCG_15095 | -
rxn05616_c0: magnesium transport in/out via permease (no H+) | Mg [cytosol] <-> Mg [extracellular] | several | 1.A.35.-.- | NMLDCG_00935 or NMLDCG_03565 or NMLDCG_15520 | -
rxn12849_c0: Gly-Leu ABC transporters | H2O [cytosol] + ATP [cytosol] + Gly-Leu [extracellular] -> ADP [cytosol] + Phosphate [cytosol] + H+ [cytosol] + Gly-Leu [cytosol] | several | 3.A.1.5.- | (NMLDCG_10485 or NMLDCG_11435 or NMLDCG_15085) and NMLDCG_08185 and NMLDCG_15095 | -
rxn05179_c0: nonpolar-amino-acid-transporting ATPase | H2O [cytosol] + ATP [cytosol] + L-Isoleucine [extracellular] -> ADP [cytosol] + Phosphate [cytosol] + H+ [cytosol] + L-Isoleucine [cytosol] | several | 3.6.3.22 | (NMLDCG_08300 or NMLDCG_09680 or NMLDCG_13925) and (NMLDCG_08305 or NMLDCG_09685 or NMLDCG_13920) and (NMLDCG_09670 or NMLDCG_13935) and (NMLDCG_09665 or NMLDCG_13940) and (NMLDCG_08295 or NMLDCG_09675 or NMLDCG_13930) | -
rxn05223_c0: Biotin ABC transporter | H2O [cytosol] + ATP [cytosol] + BIOT [extracellular] -> ADP [cytosol] + Phosphate [cytosol] + H+ [cytosol] + BIOT [cytosol] | several | - | NMLDCG_10850 | -
rxn05534_c0: Dipeptide transport via ABC system (gly-glu) | H2O [cytosol] + ATP [cytosol] + gly-glu-L [extracellular] -> ADP [cytosol] + Phosphate [cytosol] + H+ [cytosol] + gly-glu-L [cytosol] | several | - | (NMLDCG_10485 or NMLDCG_11435 or NMLDCG_15085) and NMLDCG_08185 and NMLDCG_15095 | -
rxn05540_c0: oligopeptide-transporting ATPase | H2O [cytosol] + ATP [cytosol] + Ala-Gln [extracellular] -> ADP [cytosol] + Phosphate [cytosol] + H+ [cytosol] + Ala-Gln [cytosol] | several | 3.6.3.23, 3.A.1.5.- | (NMLDCG_10485 or NMLDCG_11435 or NMLDCG_15085) and NMLDCG_08185 and NMLDCG_15095 | -
rxn05197_c0: Uracil permease | H+ [extracellular] + Uracil [extracellular] <-> H+ [cytosol] + Uracil [cytosol] | several | 2.A.40.-.- | NMLDCG_04290 | -
rxn05536_c0: Dipeptide transport via ABC system (met-ala) | H2O [cytosol] + ATP [cytosol] + met-L-ala-L [extracellular] -> ADP [cytosol] + Phosphate [cytosol] + H+ [cytosol] + met-L-ala-L [cytosol] | several | 3.A.1.5.- | (NMLDCG_10485 or NMLDCG_11435 or NMLDCG_15085) and NMLDCG_08185 and NMLDCG_15095 | -
rxn05168_c0: nonpolar-amino-acid-transporting ATPase | H2O [cytosol] + ATP [cytosol] + L-Valine [extracellular] -> ADP [cytosol] + Phosphate [cytosol] + H+ [cytosol] + L-Valine [cytosol] | several | 3.6.3.22 | (NMLDCG_08300 or NMLDCG_09680 or NMLDCG_13925) and (NMLDCG_08305 or NMLDCG_09685 or NMLDCG_13920) and (NMLDCG_09670 or NMLDCG_13935) and (NMLDCG_09665 or NMLDCG_13940) and (NMLDCG_08295 or NMLDCG_09675 or NMLDCG_13930) | -
rxn05546_c0: Dipeptide transport via ABC system (gly-asn) | H2O [cytosol] + ATP [cytosol] + gly-asn-L [extracellular] -> ADP [cytosol] + Phosphate [cytosol] + H+ [cytosol] + gly-asn-L [cytosol] | several | 3.A.1.5.- | (NMLDCG_10485 or NMLDCG_11435 or NMLDCG_15085) and NMLDCG_08185 and NMLDCG_15095 | -
rxn05543_c0: oligopeptide-transporting ATPase | H2O [cytosol] + ATP [cytosol] + Ala-His [extracellular] -> ADP [cytosol] + Phosphate [cytosol] + H+ [cytosol] + Ala-His [cytosol] | several | 3.6.3.23, 3.A.1.5.- | (NMLDCG_10485 or NMLDCG_11435 or NMLDCG_15085) and NMLDCG_08185 and NMLDCG_15095 | -
rxn05305_c0: L-lysine transport out via proton antiport reversible | L-Lysine [cytosol] + H+ [extracellular] -> L-Lysine [extracellular] + H+ [cytosol] | several | - | NMLDCG_07235 | -
rxn30453_c0: 2-Aminoethylphosphonate transport via ABC system | H2O [cytosol] + ATP [cytosol] + Ciliatine [extracellular] -> ADP [cytosol] + Phosphate [cytosol] + H+ [cytosol] + Ciliatine [cytosol] | several | - | NMLDCG_04245 and (NMLDCG_03305 or NMLDCG_04240) and NMLDCG_04250 | -
rxn08098_c0: D-alanyl-D-alanine (DalaDala) transport via ABC system (periplasm) | H2O [cytosol] + ATP [cytosol] + Ala-Ala [extracellular] -> ADP [cytosol] + Phosphate [cytosol] + H+ [cytosol] + Ala-Ala [cytosol] | several | 3.6.3.23 | NMLDCG_08185 and (NMLDCG_05360 or NMLDCG_13330) and (NMLDCG_05355 or NMLDCG_13325 or NMLDCG_15090) and (NMLDCG_00565 or NMLDCG_05350 or NMLDCG_13320) | -
rxn08762_c0: K(+)-importing ATPase | H2O [cytosol] + ATP [cytosol] + K+ [extracellular] -> ADP [cytosol] + Phosphate [cytosol] + H+ [cytosol] + K+ [cytosol] | several | 3.6.3.10, 3.6.3.12, 7.2.2.d | NMLDCG_00745 and NMLDCG_00750 and NMLDCG_00740 | -
rxn08869_c0: maltohexaose transport via ABC system (periplasm) | H2O [cytosol] + ATP [cytosol] + Maltohexaose [extracellular] -> ADP [cytosol] + Phosphate [cytosol] + H+ [cytosol] + Maltohexaose [cytosol] | several | - | NMLDCG_05585 and NMLDCG_05580 | -
rxn09001_c0: Nitrate reductase (Ubiquinol-8) (periplasm) | H+ [extracellular] + Nitrate [cytosol] + Ubiquinol-8 [cytosol] -> H2O [cytosol] + Nitrite [cytosol] + Ubiquinone-8 [cytosol] | several | 1.7.99.4 | NMLDCG_08690 | -
rxn08153_c0: arginine/ornithine antiporter (periplasm) | L-Arginine [extracellular] + Ornithine [cytosol] <-> L-Arginine [cytosol] + Ornithine [extracellular] | several | - | NMLDCG_09700 | -
rxn08661_c0: glycine transport in via sodium symport (periplasm) | Glycine [extracellular] + Na+ [extracellular] <-> Glycine [cytosol] + Na+ [cytosol] | several | - | NMLDCG_03285 | -
rxn08715_c0: Mercury (Hg+2) ABC transporter (periplasm) | H2O [cytosol] + ATP [cytosol] + Hg2+ [cytosol] -> ADP [cytosol] + Phosphate [cytosol] + H+ [cytosol] + Hg2+ [extracellular] | several | - | NMLDCG_01310 or NMLDCG_02410 or NMLDCG_05055 or NMLDCG_05435 or NMLDCG_10120 or NMLDCG_15135 or NMLDCG_15140 | -
rxa45615_c0: rxa45615_c | 2 H+ [cytosol] + 3 Na+ [cytosol] + 2 Reducedferredoxin [cytosol] + Methanophenazine [cytosol] <-> 2 H+ [extracellular] + 3 Na+ [extracellular] + 2 Oxidizedferredoxin [cytosol] + Dihydromethanophenazine [cytosol] | several | - | NMLDCG_09750 or NMLDCG_09745 or NMLDCG_10015 or NMLDCG_09735 or NMLDCG_10025 or NMLDCG_09755 or NMLDCG_09760 or NMLDCG_09740 or NMLDCG_10020 | -
rxn10470_c0: Methanethiol Transport | MTTL [extracellular] <-> MTTL [cytosol] | several | - | - | -
rxn05469_c0: pyruvate reversible transport via proton symport | Pyruvate [extracellular] + H+ [extracellular] <-> Pyruvate [cytosol] + H+ [cytosol] | several | - | - | -
rxn05319_c0: H2Ot5 | H2O [extracellular] <-> H2O [cytosol] | several | - | - | -
rxn05730_c0: Tetrathionate transport in via proton symport | H+ [extracellular] + Tetrathionate [extracellular] <-> H+ [cytosol] + Tetrathionate [cytosol] | several | - | - | -
rxn05488_c0: acetate reversible transport via proton symport | Acetate [extracellular] + H+ [extracellular] <-> Acetate [cytosol] + H+ [cytosol] | several | 2.A.1.13.- | - | -
rxn05559_c0: formate transport in via proton symport | Formate [extracellular] + H+ [extracellular] <-> Formate [cytosol] + H+ [cytosol] | several | - | - | -
rxn05195_c0: ATP phosphohydrolase (ferric-ion-transporting) | H2O [cytosol] + ATP [cytosol] + fe3 [extracellular] -> ADP [cytosol] + Phosphate [cytosol] + H+ [cytosol] + fe3 [cytosol] | several | 3.6.3.30, 7.2.2.e | - | -
rxn05468_c0: O2 transport via diffusion | O2 [extracellular] -> O2 [cytosol] | several | - | - | -
rxn11322_c0: (R,R)-butanediol transport | BDOH [cytosol] <-> BDOH [extracellular] | several | - | - | -
rxn05467_c0: CO2 transporter via diffusion | CO2 [extracellular] <-> CO2 [cytosol] | several | - | - | -
rxn08428_c0: ethanol transport via diffusion (extracellular to periplasm) | Ethanol [cytosol] <-> Ethanol [extracellular] | several | - | - | -
rxn39175_c0: TrnRxn_cpd03662 | n-Butanol [cytosol] <-> n-Butanol [extracellular] | several | - | - | -
rxn08032_c0: acetaldehyde transport via diffusion (extracellular to periplasm) | Acetaldehyde [cytosol] <-> Acetaldehyde [extracellular] | several | - | - | -
rxn08350_c0: D-lactate transport via proton symport (periplasm) | H+ [extracellular] + D-Lactate [extracellular] <-> H+ [cytosol] + D-Lactate [cytosol] | several | - | - | -
rxn07919_c0: (R)-Propane-1,2-diol transport via diffusion (extracellular to periplasm) | (R)-1,2-Propanediol [cytosol] <-> (R)-1,2-Propanediol [extracellular] | several | - | - | -
rxn08689_c0: h2s transport (periplasm) | H2S [cytosol] <-> H2S [extracellular] | several | - | - | -
rxn09260_c0: sulfite transport via diffusion (extracellular to periplasm) | Sulfite [cytosol] <-> Sulfite [extracellular] | several | - | - | -
rxn09330_c0: thiosulfate transport via diffusion (extracellular to periplasm) | H2S2O3 [cytosol] <-> H2S2O3 [extracellular] | several | - | - | -
rxn05612_c0: melibiose transport in via symport | H+ [extracellular] + Melibiose [extracellular] -> Melibiose [cytosol] + H+ [cytosol] | several | - | - | -
rxn05153_c0: sulfate-transporting ATPase | H2O [cytosol] + ATP [cytosol] + Sulfate [extracellular] -> ADP [cytosol] + Phosphate [cytosol] + Sulfate [cytosol] + H+ [cytosol] | several | 3.6.3.25 | - | -
rxn48586_c0: Tetrathionate oxidase, cytochrome-c reducing | 4 Sulfate [cytosol] + 20 H+ [extracellular] + 7 Cytochrome c2+ [cytosol] -> 10 H2O [cytosol] + Tetrathionate [cytosol] + 7 Cytochrome c3+ [cytosol] | several | - | - | -
rxn10481_c0: Copper transport via ABC system | H2O [cytosol] + ATP [cytosol] + Cu2+ [extracellular] -> ADP [cytosol] + Phosphate [cytosol] + Cu2+ [cytosol] + H+ [cytosol] | several | - | NMLDCG_01310 or NMLDCG_02410 or NMLDCG_05055 or NMLDCG_05435 or NMLDCG_10120 or NMLDCG_15135 or NMLDCG_15140 | -
rxn05528_c0: Copper-transporting ATPase | H2O [cytosol] + ATP [cytosol] + Cu2+ [cytosol] -> ADP [cytosol] + Phosphate [cytosol] + Cu2+ [extracellular] + H+ [cytosol] | several | 3.6.3.-, 3.6.3.4, 3.A.3.-.- | NMLDCG_01310 or NMLDCG_02410 or NMLDCG_05055 or NMLDCG_05435 or NMLDCG_10120 or NMLDCG_15135 or NMLDCG_15140 | -
rxn05555_c0: iron (II) transport via ABC system | H2O [cytosol] + ATP [cytosol] + Fe2+ [extracellular] -> ADP [cytosol] + Phosphate [cytosol] + H+ [cytosol] + Fe2+ [cytosol] | several | - | NMLDCG_02000 or NMLDCG_16050 | -
rxn08475_c0: iron (II) transport via diffusion (extracellular to periplasm) | Fe2+ [cytosol] <-> Fe2+ [extracellular] | several | - | NMLDCG_02000 or NMLDCG_16050 or NMLDCG_02000 or NMLDCG_16050 | -
rxn05166_c0: Cobalt-ABC transport | H2O [cytosol] + ATP [cytosol] + Co2+ [extracellular] -> ADP [cytosol] + Phosphate [cytosol] + H+ [cytosol] + Co2+ [cytosol] | several | - | NMLDCG_17070 and NMLDCG_17080 and NMLDCG_17075 and NMLDCG_17065 | -
rxn08241_c0: cobalt (Co+2) transport via diffusion (extracellular to periplasm) | Co2+ [cytosol] <-> Co2+ [extracellular] | several | - | NMLDCG_15520 | -
rxn05160_c0: monosaccharide-transporting ATPase | H2O [cytosol] + ATP [cytosol] + D-Ribose [extracellular] -> ADP [cytosol] + Phosphate [cytosol] + H+ [cytosol] + D-Ribose [cytosol] | several | 3.6.3.17 | NMLDCG_08890 or NMLDCG_09095 or NMLDCG_09155 | -
rxn05644_c0: D-ribose transport out via ABC system | H2O [cytosol] + ATP [cytosol] + D-Ribose [cytosol] -> ADP [cytosol] + Phosphate [cytosol] + H+ [cytosol] + D-Ribose [extracellular] | several | 3.A.1.2.- | NMLDCG_08890 or NMLDCG_09095 or NMLDCG_09155 | -
rxn14419_c0: cytochrome-bd oxidase (2 protons translocated) | 0.5 O2 [cytosol] + 4 H+ [cytosol] + cytochrome-bd-red [cytosol] -> H2O [cytosol] + 2 H+ [extracellular] + cytochrome-bd-ox [cytosol] | several | - | NMLDCG_12245 | -
rxn14418_c0: cytochrome-bd reductase (ubiquinol: 2 protons) | Ubiquinol-8 [cytosol] + cytochrome-bd-ox [cytosol] -> 2 H+ [extracellular] + Ubiquinone-8 [cytosol] + cytochrome-bd-red [cytosol] | several | - | NMLDCG_12245 | -
rxn14420_c0: cytochrome-bd reductase (menaquinol: 2 protons) | Menaquinol 8 [cytosol] + cytochrome-bd-ox [cytosol] -> 2 H+ [extracellular] + Menaquinone 8 [cytosol] + cytochrome-bd-red [cytosol] | several | - | NMLDCG_12245 | -